One subsystem of 1507806.50 (emmamglass/Bacterial_Pathogens_GENRE_Database), a genome-scale metabolic model of Campylobacter fetus subsp. testudinum: 7 reactions and 9 genes.
The model file names no subsystems; reactions are grouped by the subsystem or pathway that their identifiers have in BiGG, VMH, KEGG or MetaCyc, so a group may be only a fragment of its pathway.
Identifiers like kpul:GXN76_02235 are KEGG genes, often of other species, which seem to stand in for this genome's matching genes.

1. Caffeoyl-CoA O-methyltransferase, EC 2.1.1.104
   Caffeoyl-CoA + S-Adenosyl-L-methionine ⇌ Feruloyl-CoA + S-Adenosyl-homocysteine + H+  (cytosol)
   Genes: kpul:GXN76_02235

2. 2-phenylacetamide amidohydrolase, EC 3.5.1.4
   2-Phenylacetamide + H2O + H+ ⇌ PACT + NH3  (cytosol)
   Genes: lagg:B0E33_10030 or mvq:MYVA_1393

3. Phenylacetate-Coa Ligase, EC 6.2.1.30
   ATP + CoA + PACT → Phenylacetyl-CoA + PPi + AMP + 2 H+  (cytosol)
   Genes: dba:Dbac_1405 or dov:DSCO28_35770

4. 2-hydroxy-6-ketononotrienedioate hydrolase, EC 3.7.1.-, 3.7.1.14
   2-Hydroxy-6-ketononatrienedioate + H2O → Oxopent-4-enoate + H+ + Fumarate  (cytosol)
   Genes: crx:CRECT_1183

5. 2-Hydroxy-6-Oxonona-2,4-Diene-1,9-Dioate Succinylhydrolase, EC 3.7.1.-, 3.7.1.14
   2-Hydroxy-6-oxonona-2,4-diene-1,9-dioate + H2O → Succinate + H+ + Oxopent-4-enoate  (cytosol)
   Genes: crx:CRECT_1183

6. Phenylalanine Transaminase, EC 2.6.1.1, 2.6.1.5, 2.6.1.57
   Phenylpyruvate + L-Glutamate ⇌ L-Phenylalanine + 2-Oxoglutarate  (cytosol)
   Genes: cfp:CR44_01385 or camp:CFT03427_0893

7. D-Phenylalanine:2-oxoglutarate aminotransferase, EC 2.6.1.21
   D-Phenylalanine + 2-Oxoglutarate ⇌ Phenylpyruvate + D-Glutamate  (cytosol)
   Genes: camp:CFT03427_0568

Genes: cfp:CR44_01385, camp:CFT03427_0893, camp:CFT03427_0568, kpul:GXN76_02235, lagg:B0E33_10030, mvq:MYVA_1393, dba:Dbac_1405, dov:DSCO28_35770, crx:CRECT_1183

Subsystem: Phenylalanine metabolism